EMBL GEMs Bittarella massiliensis GD6: Reactions with no subsystem
Organism: Bittarella massiliensis GD6
9 reactions and 8 genes.

1. Alcohol dehydrogenase (butanol) NADP depnedent, EC 1.1.1, 1.1.1.-, 1.1.1.1
   Nicotinamide adenine dinucleotide phosphate + Butanol => Butanal + H+ + Nicotinamide adenine dinucleotide phosphate - reduced  (cytosol)
   Genes: WP_021660109.1

2. LL-diaminopimelate aminotransferase, EC 2.6.1.83
   LL-2,6-Diaminoheptanedioate + 2-Oxoglutarate => L-Glutamate + H+ + H2O + 2,3,4,5-Tetrahydrodipicolinate  (cytosol)
   Genes: WP_021658007.1

3. Biomass reaction
   0.000215957 10-Formyltetrahydrofolate + 0.497466 L-Alanine + 0.000215957 S-Adenosyl-L-methionine + 0.286451 L-Arginine + 0.233442 L-Asparagine + 0.233442 L-Aspartate + 52.4155 ATP + 0.00504062 Calcium + 0.00504062 Chloride + 0.000557809 Coenzyme A + 9.68419e-05 Co2+ + 0.129292 CTP + 0.000686609 Cu2+ + 0.0886878 L-Cysteine + 0.0253397 DATP + 0.0261638 DCTP + 0.0261638 DGTP + 0.0253397 DTTP + 0.000215957 Flavin adenine dinucleotide oxidized + 0.00650293 Fe2+ + 0.00756142 Fe3+ + 0.254849 L-Glutamine + 0.254849 L-Glutamate + 0.59329 Glycine + 0.208303 GTP + 47.0666 H2O + 0.0917461 L-Histidine + 0.281354 L-Isoleucine + 0.189029 Potassium + 0.436303 L-Leucine + 0.332324 L-Lysine + 0.148832 L-Methionine + 0.00840103 Magnesium + 0.000215957 5,10-Methylenetetrahydrofolate + 0.000669178 Mn2+ + 9.68419e-05 Menaquinol 8 + 0.00177318 Nicotinamide adenine dinucleotide + 0.000432883 Nicotinamide adenine dinucleotide phosphate + 0.179414 L-Phenylalanine + 0.214074 L-Proline + 0.000215957 Pyridoxal 5'-phosphate + 0.000215957 Riboflavin + 0.208977 L-Serine + 0.004201 Sulfate + 0.000215957 5,6,7,8-Tetrahydrofolate + 0.000215957 Thiamine diphosphate + 0.245675 L-Threonine + 0.0550478 L-Tryptophan + 0.133541 L-Tyrosine + 0.0968419 Undecaprenyl-diphospho-N-acetylmuramoyl-(N-acetylglucosamine)-L-ala-D-glu-meso-2,6-diaminopimeloyl-D-ala-D-ala + 0.139553 UTP + 0.409798 L-Valine + 0.000330231 Zinc => 52.2462 ADP + 52.2462 H+ + 52.242 Phosphate + 0.749462 Diphosphate  (cytosol)

4. NAD(P)H-flavin oxidoreductase, EC 1.5.1.39
   Reduced FMN + Nicotinamide adenine dinucleotide phosphate => FMN + H+ + Nicotinamide adenine dinucleotide phosphate - reduced  (cytosol)

5. Phosphoglycerate kinase
   3-Phospho-D-glyceroyl phosphate + ADP <=> 3-Phospho-D-glycerate + ATP  (cytosol)
   Genes: WP_059003200.1

6. Phosphoglycerate mutase, EC 5.4.2.12
   3-Phospho-D-glycerate <=> D-Glycerate 2-phosphate  (cytosol)
   Genes: WP_059003196.1

7. Ferredoxin : nadp reductase
   H+ + Nicotinamide adenine dinucleotide - reduced + 2 Nicotinamide adenine dinucleotide phosphate + Ferredoxin (reduced form 4:2) => Nicotinamide adenine dinucleotide + 2 Nicotinamide adenine dinucleotide phosphate - reduced + Ferredoxin (oxidized form 4:2)  (cytosol)
   Genes: WP_044992921.1

8. Pyruvate synthase
   Coenzyme A + Pyruvate + Ferredoxin (oxidized form 4:2) <=> Acetyl-CoA + CO2 + H+ + Ferredoxin (reduced form 4:2)  (cytosol)
   Genes: WP_044991972.1

9. Sulfite reductase (ferredoxin dependent)
   8 H+ + Sulfite + 3 Ferredoxin (reduced form 4:2) => 3 H2O + Hydrogen sulfide + 3 Ferredoxin (oxidized form 4:2)  (cytosol)
   Genes: WP_059003703.1 and WP_059003705.1

Genes: WP_021660109.1, WP_021658007.1, WP_044992921.1, WP_059003200.1, WP_059003196.1, WP_044991972.1, WP_059003703.1, WP_059003705.1